GCA_000024945.1 (dienerlab/2026_strain_course): gallate degradation III (anaerobic)
Organism: an organism or community that the file does not name
4 reactions and 4 genes.

1. acetyl-CoA:phosphate acetyltransferase (rxn00173_c0), EC 2.3.1.8
   Phosphate + Acetyl-CoA <-> CoA + Acetylphosphate  (cytosol)
   Genes: CP001820_1_1718

2. ATP:acetate phosphotransferase (rxn00225_c0), EC 2.7.2.1
   ATP + Acetate <-> ADP + Acetylphosphate  (cytosol)
   Genes: CP001820_1_1232

3. ATP:propanoate phosphotransferase (rxn00985_c0), EC 2.7.2.15, 2.7.2.1
   ATP + Propionate <-> ADP + Propionyl phosphate  (cytosol)
   Genes: CP001820_1_1232

4. Butyryl-CoA dehydrogenase (Etf complex) (rxn90001_c0), EC 1.3.1.109
   2 NADH + 2 Oxidizedferredoxin + Crotonyl-CoA -> 2 NAD + 2 Reducedferredoxin + Butyryl-CoA  (cytosol)
   Genes: CP001820_1_80 or CP001820_1_81

Genes: CP001820_1_1718, CP001820_1_1232, CP001820_1_80, CP001820_1_81